MetaCyc:methylerythritol phosphate pathway I in an organism or community that the file does not name
Subsystem of Model Exported from COBRA Toolbox (emilpaulitz/PCM), a genome-scale metabolic model of an organism or community that the file does not name. It holds 12 reactions and 8 genes.

- Adenosine 5-triphosphate + 4-Cytidine_5-diphospho-2-C-methyl-D-erythritol + 0.487235 prot_G00492 => Adenosine 5-diphosphate + H+, proton + 2-Phospho-4-cytidine_5-diphospho-2-C-methyl-D-erythritol in the chloroplast. CDP-ME_kinase (EC 2.7.1.148), encoded by ATKyr_1_2G27640.
- Nicotinamide adenine dinucleotide phosphate - reduced + H+, proton + 1-Deoxy-D-xylulose_5-phosphate + 2.7279 prot_G01366 => Nicotinamide adenine dinucleotide phosphate + 2-C-Methyl-D-erythritol_4-phosphate in the chloroplast. 1-deoxy-D-xylulose-5-phosphate_isomeroreductase (reversible) (EC 1.1.1.267), encoded by ATKyr_1_5G61420.
- Nicotinamide adenine dinucleotide phosphate + 2-C-Methyl-D-erythritol_4-phosphate + 2.7279 prot_G01366 => Nicotinamide adenine dinucleotide phosphate - reduced + H+, proton + 1-Deoxy-D-xylulose_5-phosphate in the chloroplast. 1-deoxy-D-xylulose-5-phosphate_isomeroreductase (EC 1.1.1.267), encoded by ATKyr_1_5G61420.
- Pyruvate + H+, proton + Glyceraldehyde 3-phosphate + 31.6001 prot_G00883 => 1-Deoxy-D-xylulose_5-phosphate + CO2, carbon dioxide in the chloroplast. 1-deoxy-D-xylulose-5-phosphate_synthase (EC 2.2.1.7), encoded by ATKyr_1_3G30770.
- Pyruvate + H+, proton + Glyceraldehyde 3-phosphate + 33.4733 prot_G01181 => 1-Deoxy-D-xylulose_5-phosphate + CO2, carbon dioxide in the chloroplast. 1-deoxy-D-xylulose-5-phosphate_synthase (EC 2.2.1.7), encoded by ATKyr_1_4G22950.
- H+, proton + 2-C-Methyl-D-erythritol_4-phosphate + Cytidine triphosphate + 0.423622 prot_G00493 => Diphosphate, Pyrophosphate + 4-Cytidine_5-diphospho-2-C-methyl-D-erythritol in the chloroplast. 2-C-methyl-D-erythritol 4-phosphate cytidylyltransferase (EC 2.7.7.60), encoded by ATKyr_1_2G12700.
- Diphosphate, Pyrophosphate + 4-Cytidine_5-diphospho-2-C-methyl-D-erythritol + 0.423622 prot_G00493 => H+, proton + 2-C-Methyl-D-erythritol_4-phosphate + Cytidine triphosphate in the chloroplast. 2-C-methyl-D-erythritol_4-phosphate_cytidylyltransferase (reversible) (EC 2.7.7.60), encoded by ATKyr_1_2G12700.
- 2-Phospho-4-cytidine_5-diphospho-2-C-methyl-D-erythritol + 2.29756 prot_G00172 => 2-C-Methyl-D-erythritol 2 4-cyclodiphosphate + Cytidine 5-monophosphate in the chloroplast. 2-Phospho-4-(cytidine 5'-diphospho)-2-C-methyl-D-erythritol CMP-lyase (cyclizing) (EC 4.6.1.12), encoded by ATKyr_1_1G56910.
- [PR0101] Isopentenyl_diphosphate + 0.000255333 prot_G00948 => Dimethylallyl_diphosphate in the chloroplast. isopentenyl-diphosphate Delta3-Delta2-isomerase (EC 5.3.3.2), encoded by ATKyr_1_3G11860.
- Dimethylallyl_diphosphate + 0.000255333 prot_G00948 => [PR0101] Isopentenyl_diphosphate in the chloroplast. isopentenyl-diphosphate Delta3-Delta2-isomerase (reversible) (EC 5.3.3.2), encoded by ATKyr_1_3G11860.
- [PR0101] Isopentenyl_diphosphate + 0.000257832 prot_G01283 => Dimethylallyl_diphosphate in the chloroplast. isopentenyl-diphosphate Delta3-Delta2-isomerase (EC 5.3.3.2), encoded by ATKyr_1_5G24120.
- Dimethylallyl_diphosphate + 0.000257832 prot_G01283 => [PR0101] Isopentenyl_diphosphate in the chloroplast. isopentenyl-diphosphate Delta3-Delta2-isomerase (reversible) (EC 5.3.3.2), encoded by ATKyr_1_5G24120.

Genes: ATKyr_1_2G27640, ATKyr_1_5G61420, ATKyr_1_3G30770, ATKyr_1_4G22950, ATKyr_1_2G12700, ATKyr_1_3G11860, ATKyr_1_5G24120, ATKyr_1_1G56910